One subsystem of 1386968.3 (emmamglass/PATHGENN), a genome-scale metabolic model of Francisella tularensis subsp. novicida PA10-7858: 13 reactions and 10 genes.
The model file names no subsystems; reactions are grouped by the subsystem or pathway that their identifiers have in BiGG, VMH, KEGG or MetaCyc, so a group may be only a fragment of its pathway.
Identifiers like fcf:FNFX1_0839 are KEGG genes, often of other species, which seem to stand in for this genome's matching genes.

1. Gtp 8,9-Hydrolase, EC 3.5.4.16
   GTP + H2O -> Formamidopyrimidine nucleoside triphosphate + H+  (cytosol)
   Genes: fcf:FNFX1_0839 or fva:FV113G1_34140

2. Formamidopyrimidine Nucleoside Triphosphate Amidohydrolase, EC 3.5.4.16
   H2O + Formamidopyrimidine nucleoside triphosphate <-> Formate + 2,5-Diaminopyrimidine nucleoside triphosphate + H+  (cytosol)
   Genes: fcf:FNFX1_0839 or fva:FV113G1_34140

3. 2,5-Diaminopyrimidine Nucleoside Triphosphate Mutase, EC 3.5.4.16
   2,5-Diaminopyrimidine nucleoside triphosphate <-> 2,5-Diamino-6-(5'-triphosphoryl-3',4'-trihydroxy-2'-oxopentyl)- amino-4-oxopyrimidine  (cytosol)
   Genes: fcf:FNFX1_0839 or fva:FV113G1_34140

4. 2-Amino-4-Hydroxy-6-(Erythro-1,2,3-Trihydroxypropyl) Dihydropteridine Triphosphate Hydrolase, EC 3.5.4.16
   2,5-Diamino-6-(5'-triphosphoryl-3',4'-trihydroxy-2'-oxopentyl)- amino-4-oxopyrimidine -> 7,8-Dihydroneopterin 3'-triphosphate + H2O  (cytosol)
   Genes: fcf:FNFX1_0839 or fva:FV113G1_34140

5. 2-Amino-4-Hydroxy-6-(Erythro-1,2,3-Trihydroxypropyl) Dihydropteridine Triphosphate Phosphohydrolase (Alkaline Optimum), EC 3.1.3.1
   3 H2O + 7,8-Dihydroneopterin 3'-triphosphate -> 3 Phosphate + 2 H+ + Dihydroneopterin  (cytosol)
   Genes: dsl:Dacsa_0724

6. Dihydroneopterin Aldolase, EC 4.1.2.25
   Dihydroneopterin <-> Glycolaldehyde + 6-hydroxymethyl dihydropterin  (cytosol)
   Genes: ftn:FTN_0820

7. 2-amino-4-hydroxy-6-hydroxymethyldihydropteridine diphosphokinase, EC 2.7.6.3
   ATP + 6-hydroxymethyl dihydropterin <-> 2-Amino-4-hydroxy-6-hydroxymethyl-7-8-dihydropteridinediphosphate + AMP + 2 H+  (cytosol)
   Genes: fcf:FNFX1_0828

8. (2-amino-4-hydroxy-7,8-dihydropteridin-6-yl)methyl-diphosphate:4-aminobenzoate 2-amino-4-hydroxydihydropteridine-6-methenyltransferase, EC 2.5.1.15
   ABEE + 2-Amino-4-hydroxy-6-hydroxymethyl-7-8-dihydropteridinediphosphate -> PPi + Dihydropteroate  (cytosol)
   Genes: fcf:FNFX1_0828

9. 7,8-dihydrofolate synthetase, EC 6.3.2.12, 6.3.2.17
   L-Glutamate + Dihydropteroate + ATP -> Dihydrofolate + ADP + Phosphate + H+  (cytosol)
   Genes: ftd:AS84_434 or cwo:Cwoe_2653

10. 2-Amino-4-hydroxy-6-hydroxymethyl-7,8-dihydropteridine:4-, EC 2.5.1.15
   ABEE + 6-hydroxymethyl dihydropterin <-> H2O + Dihydropteroate  (cytosol)
   Genes: fcf:FNFX1_0828

11. Aminodeoxychorismate Synthase, EC 2.6.1.85
   L-Glutamine + Chorismate <-> ADC + L-Glutamate  (cytosol)
   Genes: fna:OOM_1502 or ftn:FTN_0822

12. Aminodeoxychorismate Lyase, EC 4.1.3.38
   ADC -> ABEE + Pyruvate + H+  (cytosol)
   Genes: fna:OOM_1502 or ftn:FTN_0822

13. Molybdenum Cofactor Biosynthesis Protein 1, EC 4.1.99.18
   H2O + GTP -> 8-amino-2,12,12-trihydroxy-4,4a,5a,6,9,10,11,11a,12,12a-decahydro-[1,3,2]dioxaphosphinino[4',5':5,6]pyrano[3,2-g]pteridine 2-oxide + PPi + H+  (cytosol)
   Genes: mpz:Marpi_1498

Subsystem: Folate biosynthesis